salu_target_model_sco (kaist-sbml/gem): Pyrimidine metabolism
Organism: an organism or community that the file does not name
3 reactions and 4 genes.

1. dCDP nucleotidohydrolase
   H2O + dCDP ⇌ dCMP + H+ + Phosphate  (cytoplasm)
   Genes: DC74_5967

2. CTP aminohydrolase
   H+ + CTP + H2O ⇌ UTP + Ammonium  (cytoplasm)
   Genes: DC74_6670 or DC74_6661

3. ATP:2'-deoxy-5-hydroxymethylcytidine-5'-diphosphate phosphotransferase
   ATP + 2'-deoxy-5-hydroxymethylcytidine-5'-diphosphate ⇌ ADP + 2'-deoxy-5-hydroxymethylcytidine-5'-triphosphate  (cytoplasm)
   Genes: DC74_2957